1121114.32 (emmamglass/ProbioticsAndWomensHealth): Streptomycin biosynthesis
Organism: Blautia producta ATCC 27340 = DSM 2950
6 reactions and 35 genes.
The model file names no subsystems; reactions are grouped by the subsystem or pathway that their identifiers have in BiGG, VMH, KEGG or MetaCyc, so a group may be only a fragment of its pathway.
The model names genes by KEGG entries, such as bprl:CL2_16460. These are probably homologs, not this organism's own genes.

reaction | equation | compartment | EC | gene rule | PMID
rxn00879_c: myo-Inositol:NAD+ 2-oxidoreductase | L-Inositol + NAD ⇌ 2-Inosose + NADH + H+ | cytosol | 1.1.1.18 | bprl:CL2_16460 or cthd:CDO33_05895 or bpro:PMF13cell1_05204 or pswu:SY83_02090 or acac:EYQ97_04335 or bpro:PMF13cell1_02371 or str:Sterm_4014 or msv:Mesil_2654 or abao:BEQ56_03070 or byl:A4V09_15275 or bpro:PMF13cell1_05542 or muh:HYN43_022425 or crs:FQB35_04075 or bpro:PMF13cell1_05550 | -
rxn34232_c: Hexokinase | ATP + D-Glucose ⇌ ADP + H+ + D-glucose-6-phosphate | cytosol | 2.7.1.1, 2.7.1.2 | cth:Cthe_0390 or bbe:BBR47_17180 or sje:AAV35_002755 or bpro:PMF13cell1_05332 or pbj:VN24_22950 or bfm:BP422_03770 or gym:GYMC10_4090 or cfu:CFU_1446 or bpro:PMF13cell1_00799 or bpro:PMF13cell1_04845 or rgu:A4W93_04245 or brh:RBRH_01407 or ctx:Clo1313_1831 or fmo:C4N19_01680 or tex:Teth514_1432 or vir:X953_16680 | -
rxn33715_c: Dttp:Alpha-D-Glucose-1-Phosphate Thymidylyltransferase | Glucose-1-phosphate + TTP ⇌ PPi + dTDPglucose | cytosol | 2.7.7.24 | bpro:PMF13cell1_04309 | -
rxn33182_c: Dtdp-Glucose 4,6-Dehydratase | dTDPglucose → H2O + dTDP-4-oxo-6-deoxy-D-glucose | cytosol | 4.2.1.46 | bpro:PMF13cell1_04312 | -
rxn02000_c: dTDP-4-dehydro-6-deoxy-D-glucose 3,5-epimerase | dTDP-4-oxo-6-deoxy-D-glucose ⇌ dTDP-4-oxo-L-rhamnose | cytosol | 5.1.3.13 | bpro:PMF13cell1_04978 | -
rxn32259_c: Dtdp-4-Dehydrorhamnose Reductase | NADPH + H+ + dTDP-4-oxo-L-rhamnose ⇌ dTDP-rhamnose + NADP | cytosol | 1.1.1.133 | bpro:PMF13cell1_04310 or cbol:CGC65_13100 | -